One subsystem of Genome-scale model of Yarrowia lipolytica (edkerk/YarrowiaLipolytica-GEM), a genome-scale metabolic model of an organism or community that the file does not name: 3 reactions.

reaction | equation | compartment | EC | gene rule | PMID
2-methylcitrate synthase | H2O + oxaloacetate + propionyl-CoA => H+ + CoA + 2-methylcitrate | mitochondrion | 2.3.3.5 | - | -
aconitase | 2-methylcitrate <=> (2S,3R)-3-hydroxybutane-1,2,3-tricarboxylic acid | mitochondrion | 4.2.1.79 | - | -
methylisocitrate lyase | (2S,3R)-3-hydroxybutane-1,2,3-tricarboxylic acid => pyruvate + succinate | mitochondrion | 4.1.3.30 | - | -

Subsystem: Propanoate metabolism